Pathway: Phenylalanine metabolism - Cereibacter sphaeroides ATCC 17025
KEGG pathway rsq00360
Organism: Cereibacter sphaeroides ATCC 17025 (Prokaryotes > Bacteria > Alphaproteobacteria > Cereibacter)
Derived from the reference map by orthology, which does not show that the pathway is active here.
Class: Metabolism > Amino acid metabolism

Reactions
trans-Cinnamate => cis-3-(3-Carboxyethenyl)-3,5-cyclohexadiene-1,2-diol. trans-Cinnamate + Oxygen + NADH + H+ <=> cis-3-(3-Carboxyethenyl)-3,5-cyclohexadiene-1,2-diol + NAD+ (R06783, EC 1.14.12.19). Catalysed by 3-phenylpropionate/trans-cinnamate dioxygenase ferredoxin reductase component: Rsph17025_3006.
2-(1,2-Epoxy-1,2-dihydrophenyl)acetyl-CoA <=> 2-Oxepin-2(3H)-ylideneacetyl-CoA (R09837, EC 5.3.3.18). Catalysed by 2-(1,2-epoxy-1,2-dihydrophenyl)acetyl-CoA isomerase: Rsph17025_1171.
3-Oxo-5,6-dehydrosuberyl-CoA => 5-Carboxy-2-pentenoyl-CoA. 3-Oxo-5,6-dehydrosuberyl-CoA + CoA <=> 5-Carboxy-2-pentenoyl-CoA + Acetyl-CoA (R09839, EC 2.3.1.223). Catalysed by 2-(1,2-epoxy-1,2-dihydrophenyl)acetyl-CoA isomerase: Rsph17025_1171.
(3S)-3-Hydroxyadipyl-CoA => 3-Oxoadipyl-CoA. (3S)-3-Hydroxyadipyl-CoA + NAD+ <=> 3-Oxoadipyl-CoA + NADH + H+ (R06941, EC 1.1.1.157). Catalysed by 3-hydroxybutyryl-CoA dehydrogenase: Rsph17025_2559.
Phenylpropanoate => cis-3-(Carboxy-ethyl)-3,5-cyclo-hexadiene-1,2-diol. Phenylpropanoate + Oxygen + NADH + H+ <=> cis-3-(Carboxy-ethyl)-3,5-cyclo-hexadiene-1,2-diol + NAD+ (R06782, EC 1.14.12.19). Catalysed by 3-phenylpropionate/trans-cinnamate dioxygenase ferredoxin reductase component: Rsph17025_3006.
Phenylpyruvate <=> L-Phenylalanine. L-Phenylalanine + 2-Oxoglutarate <=> Phenylpyruvate + L-Glutamate (R00694, EC 2.6.1.1, 2.6.1.9). Catalysed by aspartate aminotransferase: Rsph17025_0412, Rsph17025_2058; aspartate aminotransferase: Rsph17025_0121; histidinol-phosphate aminotransferase: Rsph17025_3083, Rsph17025_2213.
D-Phenylalanine <=> Phenylpyruvate. D-Phenylalanine + 2-Oxoglutarate <=> Phenylpyruvate + D-Glutamate (R01582, EC 2.6.1.21). Catalysed by D-alanine transaminase: Rsph17025_2484.
2-Phenylacetamide => Phenylacetic acid. 2-Phenylacetamide + H2O <=> Phenylacetic acid + Ammonia (R02540, EC 3.5.1.4). Catalysed by amidase: Rsph17025_2842.
L-Phenylalanine => 2-Phenylacetamide. L-Phenylalanine + Oxygen <=> 2-Phenylacetamide + CO2 (R00698, EC 1.11.1.21). Catalysed by catalase-peroxidase: Rsph17025_3306.
